matlab_r5 (LabFisUFV/lista-GEM): Amino sugar and nucleotide sugar metabolism
Organism: Yarrowia lipolytica CLIB122
23 reactions and 26 genes.

1. galactokinase (r_0458), EC 2.7.1.6
   ATP + D-galactose => ADP + alpha-D-galactose 1-phosphate + H+  (cytoplasm)
   Genes: YALI0C13090g
   Note: Reaction included due to orthology and bidirectional BLAST with S. cerevisiae gene, added by getModelFromHomology

2. galactose-1-phosphate uridylyltransferase (r_0459), EC 2.7.7.12
   alpha-D-galactose 1-phosphate + H+ + UTP => diphosphate + UDP-D-galactose  (cytoplasm)
   Genes: YALI0F23947g
   Note: Reaction included due to orthology and bidirectional BLAST with S. cerevisiae gene, added by getModelFromHomology

3. UDPglucose 4-epimerase (r_1070), EC 5.1.3.2, 5.1.3.3
   UDP-D-glucose <=> UDP-D-galactose  (cytoplasm)
   Genes: YALI0E26829g
   Note: Reaction included due to orthology and bidirectional BLAST with S. cerevisiae gene, added by getModelFromHomology

4. UDPglucose--hexose-1-phosphate uridylyltransferase (r_1071), EC 2.7.7.12
   alpha-D-galactose 1-phosphate + UDP-D-glucose <=> D-glucose 1-phosphate + UDP-D-galactose  (cytoplasm)
   Genes: YALI0F23947g
   Note: Reaction included due to orthology and bidirectional BLAST with S. cerevisiae gene, added by getModelFromHomology

5. phosphoglucomutase (r_0888), EC 5.4.2.2
   D-glucose 6-phosphate <=> D-glucose 1-phosphate  (cytoplasm)
   Genes: YALI0E02090g
   Note: Reaction included due to orthology and bidirectional BLAST with S. cerevisiae gene, added by getModelFromHomology

6. UTP-glucose-1-phosphate uridylyltransferase (r_1084), EC 2.7.7.9
   D-glucose 1-phosphate + H+ + UTP <=> diphosphate + UDP-D-glucose  (cytoplasm)
   Genes: YALI0A02310g
   Note: Reaction included due to orthology and bidirectional BLAST with S. cerevisiae gene, added by getModelFromHomology

7. hexokinase (D-fructose:ATP) (r_0533), EC 2.7.1.1
   ATP + D-fructose => ADP + D-fructose 6-phosphate + H+  (cytoplasm)
   Genes: YALI0B22308g
   Note: Reaction included due to bidirectional BLAST with S. cerevisiae gene, added by getModelFromHomology

8. glucose-6-phosphate isomerase (r_0467), EC 5.3.1.9
   D-glucose 6-phosphate <=> D-fructose 6-phosphate  (cytoplasm)
   Genes: YALI0F07711g
   Note: Reaction included due to orthology and bidirectional BLAST with S. cerevisiae gene, added by getModelFromHomology

9. glutamine-fructose-6-phosphate transaminase (r_0477), EC 2.6.1.16
   D-fructose 6-phosphate + L-glutamine => alpha-D-glucosamine 6-phosphate + L-glutamate  (cytoplasm)
   Genes: YALI0B21428g
   Note: Reaction included due to orthology and bidirectional BLAST with S. cerevisiae gene, added by getModelFromHomology

10. N-acetylglucosamine-6-phosphate synthase (r_0760), EC 2.3.1.4
   acetyl-CoA + alpha-D-glucosamine 6-phosphate <=> CoA + H+ + N-acetyl-D-glucosamine 6-phosphate  (cytoplasm)
   Genes: YALI0D20152g
   Note: Identified by MENECO to produce biomass components

11. phosphoacetylglucosamine mutase (r_0882), EC 5.4.2.3
   N-acetyl-D-glucosamine 6-phosphate <=> N-acetyl-alpha-D-glucosamine 1-phosphate  (cytoplasm)
   Genes: YALI0E29579g
   Note: Reaction included due to orthology and bidirectional BLAST with S. cerevisiae gene, added by getModelFromHomology

12. UDP-N-acetylglucosamine diphosphorylase (r_1069), EC 2.7.7.23
   H+ + N-acetyl-alpha-D-glucosamine 1-phosphate + UTP <=> diphosphate + UDP-N-acetyl-alpha-D-glucosamine  (cytoplasm)
   Genes: YALI0E03146g
   Note: Reaction included due to orthology and bidirectional BLAST with S. cerevisiae gene, added by getModelFromHomology

13. chitin synthase (r_0272), EC 2.4.1.16
   UDP-N-acetyl-alpha-D-glucosamine => chitin + H+ + UDP  (cytoplasm)
   Genes: YALI0B16324g or YALI0C24354g or YALI0D03179g or YALI0D25938g or YALI0E10417g or YALI0E22198g or YALI0F28655g

14. chitin deacetylase (r_0271), EC 3.5.1.41
   chitin [cytoplasm] + H2O [cytoplasm] => acetate [cytoplasm] + chitosan [cell envelope] + H+ [cytoplasm]
   Genes: YALI0F30833g
   Note: Reaction included due to orthology and bidirectional BLAST with S. cerevisiae gene, added by getModelFromHomology

15. N-Acetyl-D-glucosamine-6-phosphate amidohydrolase (y300073), EC 3.5.1.25
   H2O + N-acetyl-D-glucosamine 6-phosphate => acetate + alpha-D-glucosamine 6-phosphate  (cytoplasm)
   Genes: YALI0E20163g
   Note: Reaction included from KEGG

16. phosphoglucosamine mutase (r_0890), EC 5.4.2.3
   alpha-D-glucosamine 1-phosphate <=> alpha-D-glucosamine 6-phosphate  (cytoplasm)
   Genes: YALI0E29579g
   Note: Reaction included due to orthology and bidirectional BLAST with S. cerevisiae gene, added by getModelFromHomology

17. mannose-6-phosphate isomerase (r_0723), EC 5.3.1.8
   D-mannose 6-phosphate <=> D-fructose 6-phosphate  (cytoplasm)
   Genes: YALI0B18348g
   Note: Reaction included due to orthology and bidirectional BLAST with S. cerevisiae gene, added by getModelFromHomology

18. hexokinase (D-glucose:ATP) (r_0534), EC 2.7.1.1, 2.7.1.2
   ATP + D-glucose => ADP + D-glucose 6-phosphate + H+  (cytoplasm)
   Genes: YALI0B22308g or YALI0E15488g
   Note: Reaction included due to bidirectional BLAST with S. cerevisiae gene, added by getModelFromHomology

19. hexokinase (D-mannose:ATP) (r_0535), EC 2.7.1.1
   ATP + D-mannose => ADP + D-mannose 6-phosphate + H+  (cytoplasm)
   Genes: YALI0B22308g
   Note: Reaction included due to bidirectional BLAST with S. cerevisiae gene, added by getModelFromHomology

20. phosphomannomutase (r_0902), EC 5.4.2.8
   D-mannose 1-phosphate <=> D-mannose 6-phosphate  (cytoplasm)
   Genes: YALI0D13112g
   Note: Reaction included due to bidirectional BLAST with S. cerevisiae gene, added by getModelFromHomology

21. mannose-1-phosphate guanylyltransferase (r_0722), EC 2.7.7.13
   D-mannose 1-phosphate + GTP + H+ => diphosphate + GDP-alpha-D-mannose  (cytoplasm)
   Genes: YALI0C06490g
   Note: Reaction included due to orthology and bidirectional BLAST with S. cerevisiae gene, added by getModelFromHomology

22. phosphopentomutase (r_0907), EC 5.4.2.2, 5.4.2.7
   alpha-D-ribose 1-phosphate <=> ribose-5-phosphate  (cytoplasm)
   Genes: YALI0E02090g or YALI0E02244g
   Note: Reaction included due to orthology and bidirectional BLAST with S. cerevisiae gene, added by getModelFromHomology

23. ATP:D-glucosamine 6-phosphotransferase (y300072), EC 2.7.1.1
   ATP + D-glucosamine => ADP + alpha-D-glucosamine 6-phosphate + H+  (cytoplasm)
   Genes: YALI0B22308g or YALI0E15488g or YALI0E20207g
   Note: Reaction included from KEGG